Biosynthesis of nucleotide sugars - Micrococcus sp. HOU01
KEGG pathway micu01250
Organism: Micrococcus sp. HOU01 (Prokaryotes > Bacteria > Actinomycetota > Micrococcus)
Genes are placed on KEGG's reference pathway by orthology. The organism may not use every step.
Only part of this genome's gene assignments is listed here.
Class: Pathway map

UDP-MurNAc biosynthesis, Fru-6P => UDP-MurNAc (module M00995, complete in this genome)
Step 1: D-Fructose 6-phosphate => D-Glucosamine 6-phosphate. L-Glutamine + D-Fructose 6-phosphate <=> L-Glutamate + D-Glucosamine 6-phosphate (R00768, EC 2.6.1.16). Catalysed by glutamine---fructose-6-phosphate transaminase (isomerizing): glmS (SOY78_04085).
Step 2: D-Glucosamine 6-phosphate => alpha-D-Glucosamine 1-phosphate. alpha-D-Glucosamine 1-phosphate <=> D-Glucosamine 6-phosphate (R02060, EC 5.4.2.10). Catalysed by phosphoglucosamine mutase: glmM (SOY78_04055).
Step 3: alpha-D-Glucosamine 1-phosphate => N-Acetyl-alpha-D-glucosamine 1-phosphate. Acetyl-CoA + alpha-D-Glucosamine 1-phosphate <=> CoA + N-Acetyl-alpha-D-glucosamine 1-phosphate (R05332, EC 2.3.1.157). Catalysed by bifunctional UDP-N-acetylglucosamine pyrophosphorylase / glucosamine-1-phosphate N-acetyltransferase: glmU (SOY78_10040).
Step 4: N-Acetyl-alpha-D-glucosamine 1-phosphate => UDP-N-acetyl-alpha-D-glucosamine. UTP + N-Acetyl-alpha-D-glucosamine 1-phosphate <=> Diphosphate + UDP-N-acetyl-alpha-D-glucosamine (R00416, EC 2.7.7.23). Catalysed by bifunctional UDP-N-acetylglucosamine pyrophosphorylase / glucosamine-1-phosphate N-acetyltransferase: glmU.
Step 5: UDP-N-acetyl-alpha-D-glucosamine => UDP-N-acetyl-3-(1-carboxyvinyl)-D-glucosamine. Phosphoenolpyruvate + UDP-N-acetyl-alpha-D-glucosamine <=> UDP-N-acetyl-3-(1-carboxyvinyl)-D-glucosamine + Orthophosphate (R00660, EC 2.5.1.7). Catalysed by UDP-N-acetylglucosamine 1-carboxyvinyltransferase: murA (SOY78_08225).
Step 6: UDP-N-acetyl-3-(1-carboxyvinyl)-D-glucosamine => UDP-N-acetylmuramate. Reaction R03191 or R03192.

UDP-Glc biosynthesis, Glc => UDP-Glc (module M00549, complete in this genome)
Step 1: alpha-D-Glucose => alpha-D-Glucose 6-phosphate. Reaction R01786 or R02189.
Step 2: alpha-D-Glucose 6-phosphate => D-Glucose 1-phosphate. D-Glucose 1-phosphate <=> alpha-D-Glucose 6-phosphate (R00959, EC 5.4.2.2). Catalysed by phosphoglucomutase: pgm (SOY78_00655).
Step 3: D-Glucose 1-phosphate => UDP-glucose. UTP + D-Glucose 1-phosphate <=> Diphosphate + UDP-glucose (R00289, EC 2.7.7.9). Catalysed by UTP--glucose-1-phosphate uridylyltransferase: galU (SOY78_08170).

dTDP-L-Rha biosynthesis, Glc-1P => dTDP-L-Rha (module M00793, complete in this genome)
Step 1: D-Glucose 1-phosphate => dTDP-glucose. dTTP + D-Glucose 1-phosphate <=> Diphosphate + dTDP-glucose (R02328, EC 2.7.7.24). Catalysed by glucose-1-phosphate thymidylyltransferase: rfbA (SOY78_09950).
Step 2: dTDP-glucose => dTDP-4-oxo-6-deoxy-D-glucose. dTDP-glucose <=> dTDP-4-oxo-6-deoxy-D-glucose + H2O (R06513, EC 4.2.1.46). Catalysed by dTDP-glucose 4,6-dehydratase: SOY78_04185, rfbB (SOY78_09915).
Step 3: dTDP-4-oxo-6-deoxy-D-glucose => dTDP-4-dehydro-beta-L-rhamnose. Reaction R06514.
Step 4: dTDP-4-dehydro-beta-L-rhamnose => dTDP-L-rhamnose. Reaction R02777.

Further reactions
D-Fructose 6-phosphate <=> D-Mannose 6-phosphate. D-Mannose 6-phosphate <=> D-Fructose 6-phosphate (R00772, EC 5.3.1.8). Catalysed by mannose-6-phosphate isomerase: manA (SOY78_10155).
UDP-N-acetyl-alpha-D-glucosamine <=> UDP-N-acetyl-D-mannosamine (R00420, EC 5.1.3.14). Catalysed by UDP-N-acetylglucosamine 2-epimerase (non-hydrolysing): wecB (SOY78_08065).
UDP-glucose <=> UDP-alpha-D-galactose (R00291, EC 5.1.3.2). Catalysed by UDP-glucose 4-epimerase: galE (SOY78_04080), galE (SOY78_04135), galE (SOY78_09960).

Modules complete in this genome
UDP-Glc biosynthesis, Glc => UDP-Glc (M00549)
dTDP-L-Rha biosynthesis, Glc-1P => dTDP-L-Rha (M00793)
UDP-GlcNAc biosynthesis, prokaryotes, Fru-6P => UDP-GlcNAc (M00909)
UDP-MurNAc biosynthesis, Fru-6P => UDP-MurNAc (M00995)
UDP-ManNAcA biosynthesis, UDP-GlcNAc => UDP-ManNAcA (M01014)
GDP-Man biosynthesis, Fru-6P => GDP-Man (M01000)
